Cardiolipin Biosynthesis CL(18:4(6Z,9Z,12Z,15Z)/14:0/22:5(7Z,10Z,13Z,16Z,19Z)/18:0) (SMP0297115)

Organism: Mus musculus
Category: Metabolite Pathway / Metabolic

Description:
Cardiolipin (CL) is an important component of the inner mitochondrial membrane where it constitutes about 20% of the total lipid composition. It is essential for the optimal function of numerous enzymes that are involved in mitochondrial energy metabolism (Wikipedia). Cardiolipin biosynthesis occurs mainly in the mitochondria, but there also exists an alternative synthesis route for CDP-diacylglycerol that takes place in the endoplasmic reticulum. This second route may supplement this pathway. All membrane-localized enzymes are coloured dark green in the image. First, dihydroxyacetone phosphate (or glycerone phosphate) from glycolysis is used by the cytosolic enzyme glycerol-3-phosphate dehydrogenase [NAD(+)] to synthesize sn-glycerol 3-phosphate. Second, the mitochondrial outer membrane enzyme glycerol-3-phosphate acyltransferase esterifies an acyl-group to the sn-1 position of sn-glycerol 3-phosphate to form 1-acyl-sn-glycerol 3-phosphate (lysophosphatidic acid or LPA). Third, the enzyme 1-acyl-sn-glycerol-3-phosphate acyltransferase converts LPA into phosphatidic acid (PA or 1,2-diacyl-sn-glycerol 3-phosphate) by esterifying an acyl-group to the sn-2 position of the glycerol backbone. PA is then transferred to the inner mitochondrial membrane to continue cardiolipin synthesis. Fourth, magnesium-dependent phosphatidate cytidylyltransferase catalyzes the conversion of PA into CDP-diacylglycerol. Fifth, CDP-diacylglycerol--glycerol-3-phosphate 3-phosphatidyltransferase synthesizes phosphatidylglycerophosphate (PGP). Sixth, phosphatidylglycerophosphatase and protein-tyrosine phosphatase dephosphorylates PGP to form phosphatidylglycerol (PG). Last, cardiolipin synthase catalyzes the synthesis of cardiolipin by transferring a phosphatidyl group from a second CDP-diacylglycerol to PG. It requires a divalent metal cation cofactor.

Reactions among these elements:
1. Dihydroxyacetone phosphate + NADH => Glycerol 3-phosphate + NAD; enzyme: Glycerol-3-phosphate dehydrogenase [NAD(+)], cytoplasmic (Gpd1)
2. Stearidonoyl-CoA + Glycerol 3-phosphate => Coenzyme A + LysoPA(18:4(6Z,9Z,12Z,15Z)/0:0); enzyme: Glycerol-3-phosphate acyltransferase (Gpam)

Proteins:
Glycerol-3-phosphate dehydrogenase [NAD(+)], cytoplasmic (Gpd1, P13707); Glycerol-3-phosphate dehydrogenase [NAD(+)], cytoplasmic (Gpd1, Q5DTS5); 1-Acyl-sn-glycerol-3-phosphate acyltransferase epsilon (Agpat5, Q9D1E8); 1-acyl-sn-glycerol-3-phosphate acyltransferase epsilon (Agpat5, Q8CGN6); Phosphatidate cytidylyltransferase 2 (Cds2, Q99L43); Phosphatidate cytidylyltransferase 2 (Cds2, Q6NSU1); CDP-diacylglycerol--glycerol-3-phosphate 3-phosphatidyltransferase, mitochondrial (Pgs1, Q8BHF7); CDP-diacylglycerol--glycerol-3-phosphate 3-phosphatidyltransferase, mitochondrial (Pgs1, Q8R4R7); Phosphatidylglycerophosphatase and protein-tyrosine phosphatase 1 (Ptpmt1, Q66GT5); Phosphatidylglycerophosphatase and protein-tyrosine phosphatase 1 (Ptpmt1, Q9D622); Glycerol-3-phosphate acyltransferase; Cardiolipin synthase

Genes in the diagram:
Gpam, Crls1

Metabolites:
CDP-DG(22:5(7Z,10Z,13Z,16Z,19Z)/18:0); Coenzyme A; Cytidine monophosphate; Cytidine triphosphate; Dihydroxyacetone phosphate; Glycerol 3-phosphate; Hydrogen Ion; LysoPA(18:4(6Z,9Z,12Z,15Z)/0:0); NAD; NADH; PA(18:4(6Z,9Z,12Z,15Z)/14:0); PG(16:0/16:0); Phosphate; Pyrophosphate; Stearidonoyl-CoA; Tetradecanoyl-CoA ; Water

References:
PMID 3027100, PMID 3755721, PMID 3015943, PMID 1721057, PMID 16682971, PMID 16141072